AGORA2 Salmonella enterica subsp enterica serovar Typhimurium str U288: Fatty acid biosynthesis
Organism: Salmonella enterica subsp enterica serovar Typhimurium str U288
3 reactions and 2 genes.

- 3-Hydroxy-OPC4-CoA + NAD+ <=> 3-Oxo-OPC4-CoA + H+ + NADH in the cytosol. 3-Hydroxy-OPC4-CoA :NAD+ Oxidoreductase, encoded by STU288_RS08440 or STU288_RS20305.
- 3-Hydroxy-OPC6-CoA + NAD+ <=> 3-Oxo-OPC6-CoA + H+ + NADH in the cytosol. 3-Hydroxy-OPC6-CoA:NAD+ Oxidoreductase, encoded by STU288_RS20305 or STU288_RS08440.
- 3-Hydroxy-OPC8-CoA + NAD+ <=> 3-Oxo-OPC8-CoA + H+ + NADH in the cytosol. 3-Hydroxy-OPC8-CoA:NAD+ Oxidoreductase, encoded by STU288_RS08440 or STU288_RS20305.